Phenylalanine metabolism in Burkholderia pseudomallei 1026b
Subsystem of Path2Models BMID000000142721, a genome-scale metabolic model of Burkholderia pseudomallei 1026b. It holds 25 reactions and 38 genes.
The model assigns no subsystems; reactions are grouped by the KEGG pathway of their KEGG reaction, so a group may be only a fragment of its pathway. Arrows are two-way because the pipeline did not curate directions.

- 2-oxoglutarate + L-phenylalanine <-> keto-phenylpyruvate + L-glutamate in the intracellular. L-Phenylalanine:2-oxoglutarate aminotransferase (EC 2.6.1.1, 2.6.1.24, 2.6.1.42, 2.6.1.5, 2.6.1.57, 2.6.1.58, 2.6.1.60, 2.6.1.7, 2.6.1.9), encoded by BP1026B_II0394 or BP1026B_II0888 or BP1026B_II2367 or BP1026B_I1677 or BP1026B_I2978 or BP1026B_I3367.
- CO(2) + (2-hydroxyphenyl)acetate <-> keto-phenylpyruvate + dioxygen in the intracellular. Phenylpyruvate:oxygen oxidoreductase (hydroxylating,decarboxylating) (EC 1.13.11.27), encoded by BP1026B_I3481 or BP1026B_II0369.
- H(+) + NADH(2-) + 3-coumarate + dioxygen <-> 2,3-dihydroxy-trans-cinnamate + H2O + NAD(+) in the intracellular. (2E)-3-(3-hydroxyphenyl)prop-2-enoate,NADH:oxygen oxidoreductase (2-hydroxylating) (EC 1.14.13.127), encoded by BP1026B_I0573.
- H2O + phenylacetaldehyde + NAD(+) <-> 2 H(+) + NADH(2-) + phenylacetate in the intracellular. Phenylacetaldehyde:NAD+ oxidoreductase (EC 1.2.1.39, 1.2.1.5), encoded by BP1026B_II0953.
- H(+) + NADH(2-) + dioxygen + (2E)-3-phenylprop-2-enoate <-> (2E)-3-(cis-5,6-dihydroxycyclohexa-1,3-dien-1-yl)prop-2-enoate + NAD(+) in the intracellular. trans-cinnamate,NADH:oxygen oxidoreductase (2,3-hydroxylating) (EC 1.14.12.19), encoded by BP1026B_II0981 or BP1026B_II0993 or BP1026B_II2024 or BP1026B_II2025.
- H2O + NAD(+) + 3-(2,3-dihydroxyphenyl)propanoate <-> H(+) + NADH(2-) + 3-(3-hydroxyphenyl)propanoate + dioxygen in the intracellular. 3-(3-hydroxyphenyl)propanoate,NADH:oxygen oxidoreductase (2-hydroxylating) (EC 1.14.13.127), encoded by BP1026B_I0573.
- H(+) + NADH(2-) + 3-phenylpropionate + dioxygen <-> 3-(cis-5,6-dihydroxycyclohexa-1,3-dienyl)propanoate + NAD(+) in the intracellular. 3-phenylpropanoate,NADH:oxygen oxidoreductase (2,3-hydroxylating) (EC 1.14.12.19), encoded by BP1026B_II0981 or BP1026B_II0993 or BP1026B_II2024 or BP1026B_II2025.
- H(+) + NADH(2-) + 3-oxoadipyl-CoA(5-) <-> 3-hydroxyadipyl-CoA + NAD(+) in the intracellular. (S)-3-hydroxyacyl-CoA:NAD+ oxidoreductase (EC 1.1.1.157, 1.1.1.35), encoded by BP1026B_II0628 or BP1026B_I0065.
- H2O + 2,3-didehydroadipoyl-CoA <-> 3-hydroxyadipyl-CoA in the intracellular. (3S)-3-hydroxyacyl-CoA hydro-lyase (EC 4.2.1.17), encoded by BP1026B_I0261 or BP1026B_I3115 or BP1026B_I0065.
- H(+) + NADH(2-) + acetyl-CoA(4-) <-> CoA + acetaldehyde + NAD(+) in the intracellular. acetaldehyde:NAD+ oxidoreductase (CoA-acetylating) (EC 1.2.1.10), encoded by BP1026B_II1938.
- pyruvate + acetaldehyde <-> 4-hydroxy-2-oxopentanoate in the intracellular. 4-hydroxy-2-oxopentanoate pyruvate-lyase (acetaldehyde-forming) (EC 4.1.3.39), encoded by BP1026B_II1937.
- H2O + NAD(+) + L-phenylalanine <-> H(+) + NADH(2-) + NH4(+) + keto-phenylpyruvate in the intracellular. L-phenylalanine:NAD+ oxidoreductase (deaminating) (EC 1.4.1.20, 1.4.1.9), encoded by BP1026B_I1677 or BP1026B_I2978 or BP1026B_I3367 or BP1026B_II0394 or BP1026B_II0888 or BP1026B_II2367.
- H2O + D-phenylalanine zwitterion + an oxidized electron acceptor <-> NH4(+) + keto-phenylpyruvate + AH2 in the intracellular. D-phenylalanine:acceptor oxidoreductase (deaminating) (EC 1.4.99.1), encoded by BP1026B_I0816 or BP1026B_I1350 or BP1026B_II0174.
- H(+) + H2O + 2-phenylacetamide <-> H(+) + NH4(+) + phenylacetate in the intracellular. 2-phenylacetamide amidohydrolase (EC 3.5.1.4), encoded by BP1026B_I2373 or BP1026B_II0999 or BP1026B_II2485.
- H2O + dioxygen + L-phenylalanine <-> NH4(+) + keto-phenylpyruvate + hydrogen peroxide in the intracellular. L-Phenylalanine:oxygen oxidoreductase (deaminating) (EC 1.4.3.2), encoded by BP1026B_I1677 or BP1026B_I2978 or BP1026B_I3367 or BP1026B_II0394 or BP1026B_II0888 or BP1026B_II2367.
- 2-oxoglutarate + D-phenylalanine zwitterion <-> keto-phenylpyruvate + D-glutamate in the intracellular. D-Phenylalanine:2-oxoglutarate aminotransferase (EC 2.6.1.21), encoded by BP1026B_I3097.
- pyruvate + L-phenylalanine <-> keto-phenylpyruvate + L-alanine zwitterion in the intracellular. L-phenylalanine:pyruvate aminotransferase (EC 2.6.1.58), encoded by BP1026B_I1677 or BP1026B_I2978 or BP1026B_I3367 or BP1026B_II0394 or BP1026B_II0888 or BP1026B_II2367.
- diphosphate(3-) + AMP + phenylacetyl-CoA(4-) <-> CoA + ATP + phenylacetate in the intracellular. Phenylacetate:CoA ligase (EC 6.2.1.-, 6.2.1.30), encoded by BP1026B_I0256.
- H2O + phenylacetaldehyde + NADP(+) <-> H(+) + H(+) + phenylacetate + NADPH in the intracellular. Aldehyde:NADP+ oxidoreductase (EC 1.2.1.39, 1.2.1.5), encoded by BP1026B_II0953.
- 5,6,7,8-tetrahydrobiopterin + dioxygen + L-phenylalanine <-> H2O + D-erythro-7,8-dihydrobiopterin + L-tyrosine zwitterion in the intracellular. L-Phenylalanine,tetrahydrobiopterin:oxygen oxidoreductase (4-hydroxylating) (EC 1.14.16.1), encoded by BP1026B_I3716.
- dioxygen + L-phenylalanine <-> CO(2) + 2-phenylacetamide in the intracellular. L-Phenylalanine:oxygen 2-oxidoreductase (decarboxylating) (EC 1.11.1.21, 1.11.1.7), encoded by BP1026B_I0446.
- H2O + 2-(1,2-epoxy-1,2-dihydrophenyl)acetyl-CoA + NADP(+) <-> H(+) + dioxygen + phenylacetyl-CoA(4-) + NADPH in the intracellular. phenylacetyl-CoA:oxygen oxidoreductase (1,2-epoxidizing) (EC 1.14.13.149), encoded by BP1026B_I3472 or BP1026B_I3473 or BP1026B_I3474 or BP1026B_I3475 or BP1026B_I3476.
- benzoate + glycine <-> N-benzoylglycine + H2O in the intracellular. N-Benzoylglycine amidohydrolase (EC 3.5.1.32), encoded by BP1026B_II0168 or BP1026B_II0297.
- oxepin-CoA <-> 2-(1,2-epoxy-1,2-dihydrophenyl)acetyl-CoA in the intracellular. 2-(1,2-epoxy-1,2-dihydrophenyl)acetyl-CoA isomerase (EC 5.3.3.18), encoded by BP1026B_I0258.
- CoA + 3-oxo-5,6-dehydrosuberyl-CoA <-> acetyl-CoA(4-) + 2,3-didehydroadipoyl-CoA in the intracellular. R09839, encoded by BP1026B_I0258.

Genes: BP1026B_II1937, BP1026B_I0256, BP1026B_I0573, BP1026B_I3481, BP1026B_II0369, BP1026B_II0394, BP1026B_II0888, BP1026B_II2367, BP1026B_I1677, BP1026B_I2978, BP1026B_I3367, BP1026B_I3097, BP1026B_I0816, BP1026B_I1350, BP1026B_II0174, BP1026B_II0953, BP1026B_I2373, BP1026B_II0999, BP1026B_II2485, BP1026B_II0981, BP1026B_II0993, BP1026B_II2024, BP1026B_II2025, BP1026B_II0168, BP1026B_II0297, BP1026B_I3716, BP1026B_I0446, BP1026B_I3472, BP1026B_I3473, BP1026B_I3474, BP1026B_I3475, BP1026B_I3476, BP1026B_I0258, BP1026B_I0261, BP1026B_I3115, BP1026B_I0065, BP1026B_II0628, BP1026B_II1938